One subsystem of haeplu (asaldivar93/haematococcus_lacustris), a genome-scale metabolic model of an organism or community that the file does not name: 8 reactions and 9 genes.

- 5-Methylthioadenosine + H+ + Spermine <-> S-Adenosylmethioninamine + Spermidine in the chloroplast. S-adenosylmethioninamine:spermidine 3-aminopropyltransferase (EC 2.5.1.16, 2.5.1.22), no gene assigned.
- H2O + O2 + Spermidine -> 1,3-Diaminopropane + 4-Aminobutanal + Hydrogen peroxide in the chloroplast. spermidine dehydrogenase, no gene assigned.
- 1,3-Diaminopropane + H2O + O2 -> beta-Aminopropion aldehyde + Hydrogen peroxide + Ammonium in the chloroplast. primary-amine oxidase, encoded by KAL6747680.1.
- beta-Aminopropion aldehyde + H2O + NAD+ -> beta-Alanine + 2 H+ + NADH in the chloroplast. 3-aminopropanal:NAD+ oxidoreductase, encoded by KAL6751176.1 or KAL6763095.1 or KAL6755042.1 or KAL6761955.1 or KAL6751176.1 or KAL6763095.1 or KAL6755042.1 or KAL6761955.1.
- Anserine + H2O -> beta-Alanine + N(pai)-Methyl-L-histidine in the cytoplasm. beta-Alanine dipeptidase (EC 3.4.13.20, 3.4.13.5), no gene assigned.
- beta-Alanine + ATP + (R)-Pantoate -> AMP + 2 H+ + (R)-Pantothenate + Diphosphate in the cytoplasm. pantoate---beta-alanine ligase (EC 6.3.2.1), encoded by KAL6761033.1.
- L-Carnosine + H2O -> beta-Alanine + L-Histidine in the chloroplast. Histidine dipeptidase, no gene assigned.
- FAD + Propanoyl-CoA <-> FADH2 + Propenoyl-CoA in the mitochondrion. Propanoyl-CoA:(acceptor) 2,3-oxidoreductase (EC 1.3.8.7), encoded by KAL6760485.1 or KAL6747266.1 or KAL6754607.1.

Subsystem: G_beta-Alanine metabolism